One subsystem of Model Exported from COBRA Toolbox (emilpaulitz/PCM), a genome-scale metabolic model of an organism or community that the file does not name: 152 reactions and 2 genes (part 1 of 2).

1. phytyl ester synthase, EC 2.3.1.-
   [FA0706] 16:0-acp [Hexadecanoyl-[acyl-carrier-protein]] [chloroplast] + [GL0201] DG(16:0/16:0) [chloroplastMembrane] => holo-[acyl-carrier-protein] [chloroplast] + [GL0301] TG(16:0/16:0/16:0) [plastoglobuli]
   Genes: ATZin9_1G50640 or ATZin9_3G35740

2. phytyl ester synthase, EC 2.3.1.-
   [FA0706] 16:0-acp [Hexadecanoyl-[acyl-carrier-protein]] [chloroplast] + [GL0201] DG(18:1(9Z)/16:2(7Z,10Z)), prokaryotic [chloroplastMembrane] => holo-[acyl-carrier-protein] [chloroplast] + [GL0301] TG(16:0_16:2(7Z,10Z)_18:1(9Z)) [plastoglobuli]
   Genes: ATZin9_1G50640 or ATZin9_3G35740

3. phytyl ester synthase, EC 2.3.1.-
   [FA0706] 18:1(9Z)-acp [Oleoyl-(acyl-carrier-protein)] [chloroplast] + [GL0201] DG(16:2(7Z,10Z)/16:2(7Z,10Z)) [chloroplastMembrane] => holo-[acyl-carrier-protein] [chloroplast] + [GL0301] TG(16:2(7Z,10Z)_16:2(7Z,10Z)_18:1(9Z)) [plastoglobuli]
   Genes: ATZin9_1G50640 or ATZin9_3G35740

4. phytyl ester synthase, EC 2.3.1.-
   [FA0706] 18:1(9Z)-acp [Oleoyl-(acyl-carrier-protein)] [chloroplast] + [GL0201] DG(16:2(7Z,10Z)/16:3(7Z,10Z,13Z)) [chloroplastMembrane] => holo-[acyl-carrier-protein] [chloroplast] + [GL0301] TG(16:2(7Z,10Z)_16:3(7Z,10Z,13Z)_18:1(9Z)) [plastoglobuli]
   Genes: ATZin9_1G50640 or ATZin9_3G35740

5. phytyl ester synthase, EC 2.3.1.-
   [FA0706] 18:1(9Z)-acp [Oleoyl-(acyl-carrier-protein)] [chloroplast] + [GL0201] DG(18:1(9Z)/16:0), prokaryotic [chloroplastMembrane] => holo-[acyl-carrier-protein] [chloroplast] + [GL0301] TG(18:1(9Z)/16:0/18:1(9Z)) [plastoglobuli]
   Genes: ATZin9_1G50640 or ATZin9_3G35740

6. phytyl ester synthase, EC 2.3.1.-
   [FA0706] 18:1(9Z)-acp [Oleoyl-(acyl-carrier-protein)] [chloroplast] + [GL0201] DG(18:1(9Z)/16:1(7Z)), prokaryotic [chloroplastMembrane] => holo-[acyl-carrier-protein] [chloroplast] + [GL0301] TG(18:1(9Z)/16:1(7Z)/18:1(9Z)) [plastoglobuli]
   Genes: ATZin9_1G50640 or ATZin9_3G35740

7. phytyl ester synthase, EC 2.3.1.-
   [FA0706] 18:1(9Z)-acp [Oleoyl-(acyl-carrier-protein)] [chloroplast] + [GL0201] DG(16:0/18:3(9Z,12Z,15Z)), eukaryotic [chloroplastMembrane] => holo-[acyl-carrier-protein] [chloroplast] + [GL0301] TG(16:0_18:1(9Z)_18:3(9Z,12Z,15Z)) [plastoglobuli]
   Genes: ATZin9_1G50640 or ATZin9_3G35740

8. phytyl ester synthase, EC 2.3.1.-
   [FA0706] 18:1(9Z)-acp [Oleoyl-(acyl-carrier-protein)] [chloroplast] + [GL0201] DG(18:1(9Z)/16:2(7Z,10Z)), prokaryotic [chloroplastMembrane] => holo-[acyl-carrier-protein] [chloroplast] + [GL0301] TG(18:1(9Z)/16:2(7Z,10Z)/18:1(9Z)) [plastoglobuli]
   Genes: ATZin9_1G50640 or ATZin9_3G35740

9. phytyl ester synthase, EC 2.3.1.-
   [FA0706] 18:1(9Z)-acp [Oleoyl-(acyl-carrier-protein)] [chloroplast] + [GL0201] DG(18:2(9Z,12Z)/16:1(7Z)), prokaryotic [chloroplastMembrane] => holo-[acyl-carrier-protein] [chloroplast] + [GL0301] TG(16:1(7Z)_18:1(9Z)_18:2(9Z,12Z)) [plastoglobuli]
   Genes: ATZin9_1G50640 or ATZin9_3G35740

10. phytyl ester synthase, EC 2.3.1.-
   [FA0706] 18:1(9Z)-acp [Oleoyl-(acyl-carrier-protein)] [chloroplast] + [GL0201] DG(18:2(9Z,12Z)/16:2(7Z,10Z)), prokaryotic [chloroplastMembrane] => holo-[acyl-carrier-protein] [chloroplast] + [GL0301] TG(16:2(7Z,10Z)_18:1(9Z)_18:2(9Z,12Z)) [plastoglobuli]
   Genes: ATZin9_1G50640 or ATZin9_3G35740

11. phytyl ester synthase, EC 2.3.1.-
   [FA0706] 18:1(9Z)-acp [Oleoyl-(acyl-carrier-protein)] [chloroplast] + [GL0201] DG(18:2(9Z,12Z)/16:3(7Z,10Z,13Z)), prokaryotic [chloroplastMembrane] => holo-[acyl-carrier-protein] [chloroplast] + [GL0301] TG(16:3(7Z,10Z,13Z)_18:1(9Z)_18:2(9Z,12Z)) [plastoglobuli]
   Genes: ATZin9_1G50640 or ATZin9_3G35740

12. phytyl ester synthase, EC 2.3.1.-
   [FA0706] 18:1(9Z)-acp [Oleoyl-(acyl-carrier-protein)] [chloroplast] + [GL0201] DG(18:3(9Z,12Z,15Z)/16:2(7Z,10Z)), prokaryotic [chloroplastMembrane] => holo-[acyl-carrier-protein] [chloroplast] + [GL0301] TG(16:2(7Z,10Z)_18:1(9Z)_18:3(9Z,12Z,15Z)) [plastoglobuli]
   Genes: ATZin9_1G50640 or ATZin9_3G35740

13. phytyl ester synthase, EC 2.3.1.-
   [FA0706] 16:0-acp [Hexadecanoyl-[acyl-carrier-protein]] [chloroplast] + [GL0201] DG(18:2(9Z,12Z)/16:1(7Z)), prokaryotic [chloroplastMembrane] => holo-[acyl-carrier-protein] [chloroplast] + [GL0301] TG(16:0_16:1(7Z)_18:2(9Z,12Z)) [plastoglobuli]
   Genes: ATZin9_1G50640 or ATZin9_3G35740

14. phytyl ester synthase, EC 2.3.1.-
   [FA0706] 18:1(9Z)-acp [Oleoyl-(acyl-carrier-protein)] [chloroplast] + [GL0201] DG(18:3(9Z,12Z,15Z)/16:3(7Z,10Z,13Z)), prokaryotic [chloroplastMembrane] => holo-[acyl-carrier-protein] [chloroplast] + [GL0301] TG(18:3(9Z,12Z,15Z)/16:3(7Z,10Z,13Z)/18:1(9Z)) [plastoglobuli]
   Genes: ATZin9_1G50640 or ATZin9_3G35740

15. phytyl ester synthase, EC 2.3.1.-
   [FA0706] 18:1(9Z)-acp [Oleoyl-(acyl-carrier-protein)] [chloroplast] + [GL0201] DG(18:1(9Z)_18:2(9Z,12Z)) [chloroplastMembrane] => holo-[acyl-carrier-protein] [chloroplast] + [GL0301] TG(18:1(9Z)/18:2(9Z,12Z)/18:1(9Z)) [plastoglobuli]
   Genes: ATZin9_1G50640 or ATZin9_3G35740

16. phytyl ester synthase, EC 2.3.1.-
   [FA0706] 18:1(9Z)-acp [Oleoyl-(acyl-carrier-protein)] [chloroplast] + [GL0201] DG(18:2(9Z,12Z)/18:2(9Z,12Z)) [chloroplastMembrane] => holo-[acyl-carrier-protein] [chloroplast] + [GL0301] TG(18:1(9Z)_18:2(9Z,12Z)_18:2(9Z,12Z)) [plastoglobuli]
   Genes: ATZin9_1G50640 or ATZin9_3G35740

17. phytyl ester synthase, EC 2.3.1.-
   [FA0706] 18:1(9Z)-acp [Oleoyl-(acyl-carrier-protein)] [chloroplast] + [GL0201] DG(18:2(9Z,12Z)_18:3(9Z,12Z,15Z)) [chloroplastMembrane] => holo-[acyl-carrier-protein] [chloroplast] + [GL0301] TG(18:1(9Z)_18:2(9Z,12Z)_18:3(9Z,12Z,15Z)) [plastoglobuli]
   Genes: ATZin9_1G50640 or ATZin9_3G35740

18. phytyl ester synthase, EC 2.3.1.-
   [FA0706] 18:1(9Z)-acp [Oleoyl-(acyl-carrier-protein)] [chloroplast] + [GL0201] DG(18:3(9Z,12Z,15Z)/18:3(9Z,12Z,15Z)) [chloroplastMembrane] => holo-[acyl-carrier-protein] [chloroplast] + [GL0301] TG(18:3(9Z,12Z,15Z)/18:3(9Z,12Z,15Z)/18:1(9Z)) [plastoglobuli]
   Genes: ATZin9_1G50640 or ATZin9_3G35740

19. phytyl ester synthase, EC 2.3.1.-
   [FA0705] CoA 18:2(9Z,12Z) [Linoleoyl-CoA] [chloroplastMembrane] + [GL0201] DG(16:0/16:0) [chloroplastMembrane] => CoA [chloroplast] + [GL0301] TG(16:0/16:0/18:2(9Z,12Z)) [plastoglobuli]
   Genes: ATZin9_1G50640 or ATZin9_3G35740

20. phytyl ester synthase, EC 2.3.1.-
   [FA0705] CoA 18:2(9Z,12Z) [Linoleoyl-CoA] [chloroplastMembrane] + [GL0201] DG(16:1(7Z)_16:0) [chloroplastMembrane] => CoA [chloroplast] + [GL0301] TG(16:0_16:1(7Z)_18:2(9Z,12Z)) [plastoglobuli]
   Genes: ATZin9_1G50640 or ATZin9_3G35740

21. phytyl ester synthase, EC 2.3.1.-
   [FA0705] CoA 18:2(9Z,12Z) [Linoleoyl-CoA] [chloroplastMembrane] + [GL0201] DG(16:1(7Z)/16:1(7Z)) [chloroplastMembrane] => CoA [chloroplast] + [GL0301] TG(16:1(7Z)_16:1(7Z)_18:2(9Z,12Z)) [plastoglobuli]
   Genes: ATZin9_1G50640 or ATZin9_3G35740

22. phytyl ester synthase, EC 2.3.1.-
   [FA0705] CoA 18:2(9Z,12Z) [Linoleoyl-CoA] [chloroplastMembrane] + [GL0201] DG(16:1(7Z)_16:2(7Z,10Z)) [chloroplastMembrane] => CoA [chloroplast] + [GL0301] TG(16:1(7Z)_16:2(7Z,10Z)_18:2(9Z,12Z)) [plastoglobuli]
   Genes: ATZin9_1G50640 or ATZin9_3G35740

23. phytyl ester synthase, EC 2.3.1.-
   [FA0705] CoA 18:2(9Z,12Z) [Linoleoyl-CoA] [chloroplastMembrane] + [GL0201] DG(16:2(7Z,10Z)/16:2(7Z,10Z)) [chloroplastMembrane] => CoA [chloroplast] + [GL0301] TG(16:2(7Z,10Z)_16:2(7Z,10Z)_18:2(9Z,12Z)) [plastoglobuli]
   Genes: ATZin9_1G50640 or ATZin9_3G35740

24. phytyl ester synthase, EC 2.3.1.-
   [FA0706] 16:0-acp [Hexadecanoyl-[acyl-carrier-protein]] [chloroplast] + [GL0201] DG(18:2(9Z,12Z)/16:2(7Z,10Z)), prokaryotic [chloroplastMembrane] => holo-[acyl-carrier-protein] [chloroplast] + [GL0301] TG(18:2(9Z,12Z)/16:2(7Z,10Z)/16:0) [plastoglobuli]
   Genes: ATZin9_1G50640 or ATZin9_3G35740

25. phytyl ester synthase, EC 2.3.1.-
   [FA0705] CoA 18:2(9Z,12Z) [Linoleoyl-CoA] [chloroplastMembrane] + [GL0201] DG(16:2(7Z,10Z)/16:3(7Z,10Z,13Z)) [chloroplastMembrane] => CoA [chloroplast] + [GL0301] TG(16:2(7Z,10Z)_16:3(7Z,10Z,13Z)_18:2(9Z,12Z)) [plastoglobuli]
   Genes: ATZin9_1G50640 or ATZin9_3G35740

26. phytyl ester synthase, EC 2.3.1.-
   [FA0705] CoA 18:2(9Z,12Z) [Linoleoyl-CoA] [chloroplastMembrane] + [GL0201] DG(18:1(9Z)/16:0), prokaryotic [chloroplastMembrane] => CoA [chloroplast] + [GL0301] TG(16:0_18:1(9Z)_18:2(9Z,12Z)) [plastoglobuli]
   Genes: ATZin9_1G50640 or ATZin9_3G35740

27. phytyl ester synthase, EC 2.3.1.-
   [FA0705] CoA 18:2(9Z,12Z) [Linoleoyl-CoA] [chloroplastMembrane] + [GL0201] DG(18:1(9Z)/16:1(7Z)), prokaryotic [chloroplastMembrane] => CoA [chloroplast] + [GL0301] TG(16:1(7Z)_18:1(9Z)_18:2(9Z,12Z)) [plastoglobuli]
   Genes: ATZin9_1G50640 or ATZin9_3G35740

28. phytyl ester synthase, EC 2.3.1.-
   [FA0705] CoA 18:2(9Z,12Z) [Linoleoyl-CoA] [chloroplastMembrane] + [GL0201] DG(16:0/18:3(9Z,12Z,15Z)), eukaryotic [chloroplastMembrane] => CoA [chloroplast] + [GL0301] TG(16:0_18:2(9Z,12Z)_18:3(9Z,12Z,15Z)) [plastoglobuli]
   Genes: ATZin9_1G50640 or ATZin9_3G35740

29. phytyl ester synthase, EC 2.3.1.-
   [FA0705] CoA 18:2(9Z,12Z) [Linoleoyl-CoA] [chloroplastMembrane] + [GL0201] DG(18:1(9Z)/16:2(7Z,10Z)), prokaryotic [chloroplastMembrane] => CoA [chloroplast] + [GL0301] TG(16:2(7Z,10Z)_18:1(9Z)_18:2(9Z,12Z)) [plastoglobuli]
   Genes: ATZin9_1G50640 or ATZin9_3G35740

30. phytyl ester synthase, EC 2.3.1.-
   [FA0705] CoA 18:2(9Z,12Z) [Linoleoyl-CoA] [chloroplastMembrane] + [GL0201] DG(18:2(9Z,12Z)/16:1(7Z)), prokaryotic [chloroplastMembrane] => CoA [chloroplast] + [GL0301] TG(16:1(7Z)_18:2(9Z,12Z)_18:2(9Z,12Z)) [plastoglobuli]
   Genes: ATZin9_1G50640 or ATZin9_3G35740

31. phytyl ester synthase, EC 2.3.1.-
   [FA0705] CoA 18:2(9Z,12Z) [Linoleoyl-CoA] [chloroplastMembrane] + [GL0201] DG(18:2(9Z,12Z)/16:2(7Z,10Z)), prokaryotic [chloroplastMembrane] => CoA [chloroplast] + [GL0301] TG(16:2(7Z,10Z)_18:2(9Z,12Z)_18:2(9Z,12Z)) [plastoglobuli]
   Genes: ATZin9_1G50640 or ATZin9_3G35740

32. phytyl ester synthase, EC 2.3.1.-
   [FA0705] CoA 18:2(9Z,12Z) [Linoleoyl-CoA] [chloroplastMembrane] + [GL0201] DG(18:2(9Z,12Z)/16:3(7Z,10Z,13Z)), prokaryotic [chloroplastMembrane] => CoA [chloroplast] + [GL0301] TG(16:3(7Z,10Z,13Z)_18:2(9Z,12Z)_18:2(9Z,12Z)) [plastoglobuli]
   Genes: ATZin9_1G50640 or ATZin9_3G35740

33. phytyl ester synthase, EC 2.3.1.-
   [FA0705] CoA 18:2(9Z,12Z) [Linoleoyl-CoA] [chloroplastMembrane] + [GL0201] DG(18:3(9Z,12Z,15Z)/16:2(7Z,10Z)), prokaryotic [chloroplastMembrane] => CoA [chloroplast] + [GL0301] TG(16:2(7Z,10Z)_18:2(9Z,12Z)_18:3(9Z,12Z,15Z)) [plastoglobuli]
   Genes: ATZin9_1G50640 or ATZin9_3G35740

34. phytyl ester synthase, EC 2.3.1.-
   [FA0705] CoA 18:2(9Z,12Z) [Linoleoyl-CoA] [chloroplastMembrane] + [GL0201] DG(18:3(9Z,12Z,15Z)/16:3(7Z,10Z,13Z)), prokaryotic [chloroplastMembrane] => CoA [chloroplast] + [GL0301] TG(16:3(7Z,10Z,13Z)_18:2(9Z,12Z)_18:3(9Z,12Z,15Z)) [plastoglobuli]
   Genes: ATZin9_1G50640 or ATZin9_3G35740

35. phytyl ester synthase, EC 2.3.1.-
   [FA0706] 16:0-acp [Hexadecanoyl-[acyl-carrier-protein]] [chloroplast] + [GL0201] DG(18:2(9Z,12Z)/16:3(7Z,10Z,13Z)), prokaryotic [chloroplastMembrane] => holo-[acyl-carrier-protein] [chloroplast] + [GL0301] TG(18:2(9Z,12Z)/16:3(7Z,10Z,13Z)/16:0) [plastoglobuli]
   Genes: ATZin9_1G50640 or ATZin9_3G35740

36. phytyl ester synthase, EC 2.3.1.-
   [FA0705] CoA 18:2(9Z,12Z) [Linoleoyl-CoA] [chloroplastMembrane] + [GL0201] DG(18:1(9Z)_18:2(9Z,12Z)) [chloroplastMembrane] => CoA [chloroplast] + [GL0301] TG(18:1(9Z)_18:2(9Z,12Z)_18:2(9Z,12Z)) [plastoglobuli]
   Genes: ATZin9_1G50640 or ATZin9_3G35740

37. phytyl ester synthase, EC 2.3.1.-
   [FA0705] CoA 18:2(9Z,12Z) [Linoleoyl-CoA] [chloroplastMembrane] + [GL0201] DG(18:2(9Z,12Z)/18:2(9Z,12Z)) [chloroplastMembrane] => CoA [chloroplast] + [GL0301] TG(18:2(9Z,12Z)/18:2(9Z,12Z)/18:2(9Z,12Z)) [plastoglobuli]
   Genes: ATZin9_1G50640 or ATZin9_3G35740

38. phytyl ester synthase, EC 2.3.1.-
   [FA0705] CoA 18:2(9Z,12Z) [Linoleoyl-CoA] [chloroplastMembrane] + [GL0201] DG(18:2(9Z,12Z)_18:3(9Z,12Z,15Z)) [chloroplastMembrane] => CoA [chloroplast] + [GL0301] TG(18:2(9Z,12Z)_18:2(9Z,12Z)_18:3(9Z,12Z,15Z)) [plastoglobuli]
   Genes: ATZin9_1G50640 or ATZin9_3G35740

39. phytyl ester synthase, EC 2.3.1.-
   [FA0705] CoA 18:2(9Z,12Z) [Linoleoyl-CoA] [chloroplastMembrane] + [GL0201] DG(18:3(9Z,12Z,15Z)/18:3(9Z,12Z,15Z)) [chloroplastMembrane] => CoA [chloroplast] + [GL0301] TG(18:2(9Z,12Z)_18:3(9Z,12Z,15Z)_18:3(9Z,12Z,15Z)) [plastoglobuli]
   Genes: ATZin9_1G50640 or ATZin9_3G35740

40. phytyl ester synthase, EC 2.3.1.-
   [FA0705] CoA 18:3(9Z,12Z,15Z) [Linolenoyl-CoA] [chloroplastMembrane] + [GL0201] DG(16:0/16:0) [chloroplastMembrane] => CoA [chloroplast] + [GL0301] TG(16:0_16:0_18:3(9Z,12Z,15Z)) [plastoglobuli]
   Genes: ATZin9_1G50640 or ATZin9_3G35740

41. phytyl ester synthase, EC 2.3.1.-
   [FA0705] CoA 18:3(9Z,12Z,15Z) [Linolenoyl-CoA] [chloroplastMembrane] + [GL0201] DG(16:1(7Z)_16:0) [chloroplastMembrane] => CoA [chloroplast] + [GL0301] TG(16:0_16:1(7Z)_18:3(9Z,12Z,15Z)) [plastoglobuli]
   Genes: ATZin9_1G50640 or ATZin9_3G35740

42. phytyl ester synthase, EC 2.3.1.-
   [FA0705] CoA 18:3(9Z,12Z,15Z) [Linolenoyl-CoA] [chloroplastMembrane] + [GL0201] DG(16:1(7Z)/16:1(7Z)) [chloroplastMembrane] => CoA [chloroplast] + [GL0301] TG(16:1(7Z)/16:1(7Z)/18:3(9Z,12Z,15Z)) [plastoglobuli]
   Genes: ATZin9_1G50640 or ATZin9_3G35740

43. phytyl ester synthase, EC 2.3.1.-
   [FA0705] CoA 18:3(9Z,12Z,15Z) [Linolenoyl-CoA] [chloroplastMembrane] + [GL0201] DG(16:1(7Z)_16:2(7Z,10Z)) [chloroplastMembrane] => CoA [chloroplast] + [GL0301] TG(16:1(7Z)_16:2(7Z,10Z)_18:3(9Z,12Z,15Z)) [plastoglobuli]
   Genes: ATZin9_1G50640 or ATZin9_3G35740

44. phytyl ester synthase, EC 2.3.1.-
   [FA0705] CoA 18:3(9Z,12Z,15Z) [Linolenoyl-CoA] [chloroplastMembrane] + [GL0201] DG(16:2(7Z,10Z)/16:2(7Z,10Z)) [chloroplastMembrane] => CoA [chloroplast] + [GL0301] TG(16:2(7Z,10Z)_16:2(7Z,10Z)_18:3(9Z,12Z,15Z)) [plastoglobuli]
   Genes: ATZin9_1G50640 or ATZin9_3G35740

45. phytyl ester synthase, EC 2.3.1.-
   [FA0705] CoA 18:3(9Z,12Z,15Z) [Linolenoyl-CoA] [chloroplastMembrane] + [GL0201] DG(16:2(7Z,10Z)/16:3(7Z,10Z,13Z)) [chloroplastMembrane] => CoA [chloroplast] + [GL0301] TG(16:2(7Z,10Z)_16:3(7Z,10Z,13Z)_18:3(9Z,12Z,15Z)) [plastoglobuli]
   Genes: ATZin9_1G50640 or ATZin9_3G35740

46. phytyl ester synthase, EC 2.3.1.-
   [FA0706] 16:0-acp [Hexadecanoyl-[acyl-carrier-protein]] [chloroplast] + [GL0201] DG(18:3(9Z,12Z,15Z)/16:2(7Z,10Z)), prokaryotic [chloroplastMembrane] => holo-[acyl-carrier-protein] [chloroplast] + [GL0301] TG(16:0_16:2(7Z,10Z)_18:3(9Z,12Z,15Z)) [plastoglobuli]
   Genes: ATZin9_1G50640 or ATZin9_3G35740

47. phytyl ester synthase, EC 2.3.1.-
   [FA0705] CoA 18:3(9Z,12Z,15Z) [Linolenoyl-CoA] [chloroplastMembrane] + [GL0201] DG(18:1(9Z)/16:0), prokaryotic [chloroplastMembrane] => CoA [chloroplast] + [GL0301] TG(16:0_18:1(9Z)_18:3(9Z,12Z,15Z)) [plastoglobuli]
   Genes: ATZin9_1G50640 or ATZin9_3G35740

48. phytyl ester synthase, EC 2.3.1.-
   [FA0705] CoA 18:3(9Z,12Z,15Z) [Linolenoyl-CoA] [chloroplastMembrane] + [GL0201] DG(18:1(9Z)/16:1(7Z)), prokaryotic [chloroplastMembrane] => CoA [chloroplast] + [GL0301] TG(18:1(9Z)/16:1(7Z)/18:3(9Z,12Z,15Z)) [plastoglobuli]
   Genes: ATZin9_1G50640 or ATZin9_3G35740

49. phytyl ester synthase, EC 2.3.1.-
   [FA0705] CoA 18:3(9Z,12Z,15Z) [Linolenoyl-CoA] [chloroplastMembrane] + [GL0201] DG(16:0/18:3(9Z,12Z,15Z)), eukaryotic [chloroplastMembrane] => CoA [chloroplast] + [GL0301] TG(16:0_18:3(9Z,12Z,15Z)_18:3(9Z,12Z,15Z)) [plastoglobuli]
   Genes: ATZin9_1G50640 or ATZin9_3G35740

50. phytyl ester synthase, EC 2.3.1.-
   [FA0705] CoA 18:3(9Z,12Z,15Z) [Linolenoyl-CoA] [chloroplastMembrane] + [GL0201] DG(18:1(9Z)/16:2(7Z,10Z)), prokaryotic [chloroplastMembrane] => CoA [chloroplast] + [GL0301] TG(16:2(7Z,10Z)_18:1(9Z)_18:3(9Z,12Z,15Z)) [plastoglobuli]
   Genes: ATZin9_1G50640 or ATZin9_3G35740

51. phytyl ester synthase, EC 2.3.1.-
   [FA0705] CoA 18:3(9Z,12Z,15Z) [Linolenoyl-CoA] [chloroplastMembrane] + [GL0201] DG(18:2(9Z,12Z)/16:1(7Z)), prokaryotic [chloroplastMembrane] => CoA [chloroplast] + [GL0301] TG(16:1(7Z)_18:2(9Z,12Z)_18:3(9Z,12Z,15Z)) [plastoglobuli]
   Genes: ATZin9_1G50640 or ATZin9_3G35740

52. phytyl ester synthase, EC 2.3.1.-
   [FA0705] CoA 18:3(9Z,12Z,15Z) [Linolenoyl-CoA] [chloroplastMembrane] + [GL0201] DG(18:2(9Z,12Z)/16:2(7Z,10Z)), prokaryotic [chloroplastMembrane] => CoA [chloroplast] + [GL0301] TG(16:2(7Z,10Z)_18:2(9Z,12Z)_18:3(9Z,12Z,15Z)) [plastoglobuli]
   Genes: ATZin9_1G50640 or ATZin9_3G35740

53. phytyl ester synthase, EC 2.3.1.-
   [FA0705] CoA 18:3(9Z,12Z,15Z) [Linolenoyl-CoA] [chloroplastMembrane] + [GL0201] DG(18:2(9Z,12Z)/16:3(7Z,10Z,13Z)), prokaryotic [chloroplastMembrane] => CoA [chloroplast] + [GL0301] TG(16:3(7Z,10Z,13Z)_18:2(9Z,12Z)_18:3(9Z,12Z,15Z)) [plastoglobuli]
   Genes: ATZin9_1G50640 or ATZin9_3G35740

54. phytyl ester synthase, EC 2.3.1.-
   [FA0705] CoA 18:3(9Z,12Z,15Z) [Linolenoyl-CoA] [chloroplastMembrane] + [GL0201] DG(18:3(9Z,12Z,15Z)/16:2(7Z,10Z)), prokaryotic [chloroplastMembrane] => CoA [chloroplast] + [GL0301] TG(16:2(7Z,10Z)_18:3(9Z,12Z,15Z)_18:3(9Z,12Z,15Z)) [plastoglobuli]
   Genes: ATZin9_1G50640 or ATZin9_3G35740

55. phytyl ester synthase, EC 2.3.1.-
   [FA0705] CoA 18:3(9Z,12Z,15Z) [Linolenoyl-CoA] [chloroplastMembrane] + [GL0201] DG(18:3(9Z,12Z,15Z)/16:3(7Z,10Z,13Z)), prokaryotic [chloroplastMembrane] => CoA [chloroplast] + [GL0301] TG(16:3(7Z,10Z,13Z)_18:3(9Z,12Z,15Z)_18:3(9Z,12Z,15Z)) [plastoglobuli]
   Genes: ATZin9_1G50640 or ATZin9_3G35740

56. phytyl ester synthase, EC 2.3.1.-
   [FA0705] CoA 18:3(9Z,12Z,15Z) [Linolenoyl-CoA] [chloroplastMembrane] + [GL0201] DG(18:1(9Z)_18:2(9Z,12Z)) [chloroplastMembrane] => CoA [chloroplast] + [GL0301] TG(18:1(9Z)_18:2(9Z,12Z)_18:3(9Z,12Z,15Z)) [plastoglobuli]
   Genes: ATZin9_1G50640 or ATZin9_3G35740

57. phytyl ester synthase, EC 2.3.1.-
   [FA0706] 16:0-acp [Hexadecanoyl-[acyl-carrier-protein]] [chloroplast] + [GL0201] DG(18:3(9Z,12Z,15Z)/16:3(7Z,10Z,13Z)), prokaryotic [chloroplastMembrane] => holo-[acyl-carrier-protein] [chloroplast] + [GL0301] TG(16:0_16:3(7Z,10Z,13Z)_18:3(9Z,12Z,15Z)) [plastoglobuli]
   Genes: ATZin9_1G50640 or ATZin9_3G35740

58. phytyl ester synthase, EC 2.3.1.-
   [FA0705] CoA 18:3(9Z,12Z,15Z) [Linolenoyl-CoA] [chloroplastMembrane] + [GL0201] DG(18:2(9Z,12Z)/18:2(9Z,12Z)) [chloroplastMembrane] => CoA [chloroplast] + [GL0301] TG(18:2(9Z,12Z)_18:2(9Z,12Z)_18:3(9Z,12Z,15Z)) [plastoglobuli]
   Genes: ATZin9_1G50640 or ATZin9_3G35740

59. phytyl ester synthase, EC 2.3.1.-
   [FA0705] CoA 18:3(9Z,12Z,15Z) [Linolenoyl-CoA] [chloroplastMembrane] + [GL0201] DG(18:2(9Z,12Z)_18:3(9Z,12Z,15Z)) [chloroplastMembrane] => CoA [chloroplast] + [GL0301] TG(18:2(9Z,12Z)_18:3(9Z,12Z,15Z)_18:3(9Z,12Z,15Z)) [plastoglobuli]
   Genes: ATZin9_1G50640 or ATZin9_3G35740

60. phytyl ester synthase, EC 2.3.1.-
   [FA0705] CoA 18:3(9Z,12Z,15Z) [Linolenoyl-CoA] [chloroplastMembrane] + [GL0201] DG(18:3(9Z,12Z,15Z)/18:3(9Z,12Z,15Z)) [chloroplastMembrane] => CoA [chloroplast] + [GL0301] TG(18:3(9Z,12Z,15Z)/18:3(9Z,12Z,15Z)/18:3(9Z,12Z,15Z)) [plastoglobuli]
   Genes: ATZin9_1G50640 or ATZin9_3G35740

61. phytyl ester synthase, EC 2.3.1.-
   [FA0706] 16:0-acp [Hexadecanoyl-[acyl-carrier-protein]] [chloroplast] + [GL0201] DG(18:1(9Z)_18:2(9Z,12Z)) [chloroplastMembrane] => holo-[acyl-carrier-protein] [chloroplast] + [GL0301] TG(16:0_18:1(9Z)_18:2(9Z,12Z)) [plastoglobuli]
   Genes: ATZin9_1G50640 or ATZin9_3G35740

62. phytyl ester synthase, EC 2.3.1.-
   [FA0706] 16:0-acp [Hexadecanoyl-[acyl-carrier-protein]] [chloroplast] + [GL0201] DG(18:2(9Z,12Z)/18:2(9Z,12Z)) [chloroplastMembrane] => holo-[acyl-carrier-protein] [chloroplast] + [GL0301] TG(18:2(9Z,12Z)/18:2(9Z,12Z)/16:0) [plastoglobuli]
   Genes: ATZin9_1G50640 or ATZin9_3G35740

63. phytyl ester synthase, EC 2.3.1.-
   [FA0706] 16:0-acp [Hexadecanoyl-[acyl-carrier-protein]] [chloroplast] + [GL0201] DG(18:2(9Z,12Z)_18:3(9Z,12Z,15Z)) [chloroplastMembrane] => holo-[acyl-carrier-protein] [chloroplast] + [GL0301] TG(16:0_18:2(9Z,12Z)_18:3(9Z,12Z,15Z)) [plastoglobuli]
   Genes: ATZin9_1G50640 or ATZin9_3G35740

64. phytyl ester synthase, EC 2.3.1.-
   [FA0706] 16:0-acp [Hexadecanoyl-[acyl-carrier-protein]] [chloroplast] + [GL0201] DG(18:3(9Z,12Z,15Z)/18:3(9Z,12Z,15Z)) [chloroplastMembrane] => holo-[acyl-carrier-protein] [chloroplast] + [GL0301] TG(16:0_18:3(9Z,12Z,15Z)_18:3(9Z,12Z,15Z)) [plastoglobuli]
   Genes: ATZin9_1G50640 or ATZin9_3G35740

65. phytyl ester synthase, EC 2.3.1.-
   [FA0706] 16:0-acp [Hexadecanoyl-[acyl-carrier-protein]] [chloroplast] + [GL0201] DG(16:1(7Z)_16:0) [chloroplastMembrane] => holo-[acyl-carrier-protein] [chloroplast] + [GL0301] TG(16:0_16:0_16:1(7Z)) [plastoglobuli]
   Genes: ATZin9_1G50640 or ATZin9_3G35740

66. phytyl ester synthase, EC 2.3.1.-
   [FA0705] CoA 16:1(7Z) [cis-hexadec-7-enoyl-CoA] [chloroplastMembrane] + [GL0201] DG(16:0/16:0) [chloroplastMembrane] => CoA [chloroplast] + [GL0301] TG(16:0_16:0_16:1(7Z)) [plastoglobuli]
   Genes: ATZin9_1G50640 or ATZin9_3G35740

67. phytyl ester synthase, EC 2.3.1.-
   [FA0705] CoA 16:1(7Z) [cis-hexadec-7-enoyl-CoA] [chloroplastMembrane] + [GL0201] DG(16:1(7Z)_16:0) [chloroplastMembrane] => CoA [chloroplast] + [GL0301] TG(16:0_16:1(7Z)_16:1(7Z)) [plastoglobuli]
   Genes: ATZin9_1G50640 or ATZin9_3G35740

68. phytyl ester synthase, EC 2.3.1.-
   [FA0705] CoA 16:1(7Z) [cis-hexadec-7-enoyl-CoA] [chloroplastMembrane] + [GL0201] DG(16:1(7Z)/16:1(7Z)) [chloroplastMembrane] => CoA [chloroplast] + [GL0301] TG(16:1(7Z)/16:1(7Z)/16:1(7Z)) [plastoglobuli]
   Genes: ATZin9_1G50640 or ATZin9_3G35740

69. phytyl ester synthase, EC 2.3.1.-
   [FA0705] CoA 16:1(7Z) [cis-hexadec-7-enoyl-CoA] [chloroplastMembrane] + [GL0201] DG(16:1(7Z)_16:2(7Z,10Z)) [chloroplastMembrane] => CoA [chloroplast] + [GL0301] TG(16:1(7Z)_16:1(7Z)_16:2(7Z,10Z)) [plastoglobuli]
   Genes: ATZin9_1G50640 or ATZin9_3G35740

70. phytyl ester synthase, EC 2.3.1.-
   [FA0705] CoA 16:1(7Z) [cis-hexadec-7-enoyl-CoA] [chloroplastMembrane] + [GL0201] DG(16:2(7Z,10Z)/16:2(7Z,10Z)) [chloroplastMembrane] => CoA [chloroplast] + [GL0301] TG(16:1(7Z)_16:2(7Z,10Z)_16:2(7Z,10Z)) [plastoglobuli]
   Genes: ATZin9_1G50640 or ATZin9_3G35740

71. phytyl ester synthase, EC 2.3.1.-
   [FA0705] CoA 16:1(7Z) [cis-hexadec-7-enoyl-CoA] [chloroplastMembrane] + [GL0201] DG(16:2(7Z,10Z)/16:3(7Z,10Z,13Z)) [chloroplastMembrane] => CoA [chloroplast] + [GL0301] TG(16:1(7Z)_16:2(7Z,10Z)_16:3(7Z,10Z,13Z)) [plastoglobuli]
   Genes: ATZin9_1G50640 or ATZin9_3G35740

72. phytyl ester synthase, EC 2.3.1.-
   [FA0705] CoA 16:1(7Z) [cis-hexadec-7-enoyl-CoA] [chloroplastMembrane] + [GL0201] DG(18:1(9Z)/16:0), prokaryotic [chloroplastMembrane] => CoA [chloroplast] + [GL0301] TG(16:0_16:1(7Z)_18:1(9Z)) [plastoglobuli]
   Genes: ATZin9_1G50640 or ATZin9_3G35740

73. phytyl ester synthase, EC 2.3.1.-
   [FA0705] CoA 16:1(7Z) [cis-hexadec-7-enoyl-CoA] [chloroplastMembrane] + [GL0201] DG(18:1(9Z)/16:1(7Z)), prokaryotic [chloroplastMembrane] => CoA [chloroplast] + [GL0301] TG(16:1(7Z)_16:1(7Z)_18:1(9Z)) [plastoglobuli]
   Genes: ATZin9_1G50640 or ATZin9_3G35740

74. phytyl ester synthase, EC 2.3.1.-
   [FA0705] CoA 16:1(7Z) [cis-hexadec-7-enoyl-CoA] [chloroplastMembrane] + [GL0201] DG(16:0/18:3(9Z,12Z,15Z)), eukaryotic [chloroplastMembrane] => CoA [chloroplast] + [GL0301] TG(16:0_16:1(7Z)_18:3(9Z,12Z,15Z)) [plastoglobuli]
   Genes: ATZin9_1G50640 or ATZin9_3G35740

75. phytyl ester synthase, EC 2.3.1.-
   [FA0705] CoA 16:1(7Z) [cis-hexadec-7-enoyl-CoA] [chloroplastMembrane] + [GL0201] DG(18:1(9Z)/16:2(7Z,10Z)), prokaryotic [chloroplastMembrane] => CoA [chloroplast] + [GL0301] TG(16:1(7Z)_16:2(7Z,10Z)_18:1(9Z)) [plastoglobuli]
   Genes: ATZin9_1G50640 or ATZin9_3G35740

76. phytyl ester synthase, EC 2.3.1.-
   [FA0706] 16:0-acp [Hexadecanoyl-[acyl-carrier-protein]] [chloroplast] + [GL0201] DG(16:1(7Z)/16:1(7Z)) [chloroplastMembrane] => holo-[acyl-carrier-protein] [chloroplast] + [GL0301] TG(16:0_16:1(7Z)_16:1(7Z)) [plastoglobuli]
   Genes: ATZin9_1G50640 or ATZin9_3G35740

77. phytyl ester synthase, EC 2.3.1.-
   [FA0705] CoA 16:1(7Z) [cis-hexadec-7-enoyl-CoA] [chloroplastMembrane] + [GL0201] DG(18:2(9Z,12Z)/16:1(7Z)), prokaryotic [chloroplastMembrane] => CoA [chloroplast] + [GL0301] TG(16:1(7Z)_16:1(7Z)_18:2(9Z,12Z)) [plastoglobuli]
   Genes: ATZin9_1G50640 or ATZin9_3G35740

Subsystem: lipid remodeling, cold stress